One subsystem of AGORA2 Stenotrophomonas maltophilia D457, a genome-scale metabolic model of Stenotrophomonas maltophilia D457, version 2.01: 4 reactions and 2 genes.

1. Myo-Inositol 1-Phosphatase, EC 3.1.3.25
   H2O + 1D-myo-inositol 1-phosphate(2-) → myo-inositol + phosphate  (cytosol)
   Genes: g.25005.CDS.2611
   Rhea 27673; KEGG R01185; MetaNetX MNXR101570

2. inositol 2 dehydrogenase, EC 1.1.1.18
   myo-inositol + NAD+ → 2-Inosose + H+ + NADH  (cytosol)
   Genes: g.25005.CDS.3990
   MetaNetX MNXR3109

3. Myo-Inositol 3-Phosphatase, EC 3.1.3.25
   H2O + 1D-myo-inositol 3-phosphate(2-) → myo-inositol + phosphate  (cytosol)
   Genes: g.25005.CDS.2611
   Rhea 30742; KEGG R01187; MetaNetX MNXR101574

4. Myo-Inositol 4-Phosphatase, EC 3.1.3.25
   H2O + 1D-myo-inositol 4-phosphate(2-) → myo-inositol + phosphate  (cytosol)
   Genes: g.25005.CDS.2611
   Rhea 30738; KEGG R01186; MetaNetX MNXR101579

Genes: g.25005.CDS.3990, g.25005.CDS.2611

Subsystem: Inositol phosphate metabolism